One subsystem of Gut microbiome atlas model msp_0078, a genome-scale metabolic model of Prevotella sp. CAG:732 (metagenomic species pangenome msp_0078): 25 reactions.
The model file names no subsystems; reactions are grouped by the subsystem or pathway that their identifiers have in BiGG, VMH, KEGG or MetaCyc, so a group may be only a fragment of its pathway.

1. UDPglucose 4-epimerase, EC 5.1.3.2
   UDP-glucose ⇌ UDP-galactose  (cytosol)

2. UDP-D-galactopyranose furanomutase, EC 5.4.99.9
   UDP-galactose ⇌ UDP-D-galacto-1,4-furanose  (cytosol)

3. UDPglucose:alpha-D-galactose-1-phosphate uridylyltransferase, EC 2.7.7.12
   UDP-glucose + D-Galactose 1-phosphate ⇌ UDP-galactose + Glucose-1-phosphate  (cytosol)

4. Galactosylglycerol galactohydrolase, EC 3.2.1.22
   H2O + Galactosylglycerol → Glycerol + Galactose  (cytosol)

5. ATP:D-galactose 1-phosphotransferase, EC 2.7.1.6
   ATP + Galactose → ADP + D-Galactose 1-phosphate  (cytosol)

6. D-Galactose:oxygen 6-oxidoreductase, EC 1.1.3.9
   H2O + O2 + Galactose → H2O2 + H+ + D-Galactonate  (cytosol)

7. D-Galactonate hydro-lyase, EC 4.2.1.6
   D-Galactonate → H2O + 2-Dehydro-3-deoxy-D-galactonate  (cytosol)

8. D-Galactose:NAD+ 1-oxidoreductase, EC 1.1.1.21
   NADH + H+ + Galactose ⇌ NAD + Dulcose  (cytosol)

9. Protein-N(pai)-phosphohistidine:sugar N(pai)-phosphotransferase, EC 2.7.1.69
   H+ + Dulcose + Protein N-pros-phosphohistidine → Galactitol 1-phosphate + Protein histidine  (cytosol)

10. D-Galactose:NADP+ 1-oxidoreductase, EC 1.1.1.21
   NADPH + H+ + Galactose ⇌ NADP + Dulcose  (cytosol)

11. 1-alpha-D-Galactosyl-myo-inositol galactohydrolase, EC 3.2.1.22
   H2O + Galactinol → Galactose + L-Inositol  (cytosol)

12. Epimelibiose galactohydrolase, EC 3.2.1.22
   H2O + Epimelibiose → Galactose + D-Mannose  (cytosol)

13. Melibiitol galactohydrolase, EC 3.2.1.22
   H2O + Melibiitol → Galactose + Sorbitol  (cytosol)

14. ATP:D-tagatose-6-phosphate 1-phosphotransferase, EC 2.7.1.11, 2.7.1.144, 2.7.1.145, 2.7.1.56
   ATP + D-Tagatose 6-phosphate → ADP + D-Tagatose 1,6-biphosphate  (cytosol)

15. ITP:D-Tagatose 6-phosphate 1-phosphotransferase, EC 2.7.1.11
   ITP + D-Tagatose 6-phosphate ⇌ IDP + D-Tagatose 1,6-biphosphate  (cytosol)

16. CTP:D-Tagatose 6-phosphate 1-phosphotransferase, EC 2.7.1.11
   CTP + D-Tagatose 6-phosphate → CDP + D-Tagatose 1,6-biphosphate  (cytosol)

17. UTP:D-Tagatose 6-phosphate 1-phosphotransferase, EC 2.7.1.11
   UTP + D-Tagatose 6-phosphate → UDP + D-Tagatose 1,6-biphosphate  (cytosol)

18. a-galactosidase (stachyose), EC 3.2.1.22
   H2O + Stachyose → Galactose + Melitose  (cytosol)

19. Raffinose galactohydrolase, EC 3.2.1.22
   H2O + Melitose → Sucrose + Galactose  (cytosol)

20. alpha-D-Glucoside glucohydrolase, EC 3.2.1.20, 3.2.1.26, 3.2.1.48
   H2O + Sucrose → D-Glucose + D-Fructose  (cytosol)

21. Raffinose fructohydrolase, EC 3.2.1.26
   H2O + Melitose → D-Fructose + Melibiose  (cytosol)

22. alpha-D-Glucoside glucohydrolase, EC 3.2.1.20, 3.2.1.22
   H2O + Melibiose → D-Glucose + Galactose  (cytosol)

23. Stachyose fructohydrolase, EC 3.2.1.26
   H2O + Stachyose → D-Fructose + Manninotriose  (cytosol)

24. rxn03838, EC 3.2.1.22
   H2O + Manninotriose → Galactose + Melibiose  (cytosol)

25. Protein-N(pai)-phosphohistidine:N-Acetyl-D-galactosamine, EC 2.7.1.69
   H+ + N-Acetyl-D-chondrosamine + Protein N-pros-phosphohistidine → N-Acetyl-D-galactosamine 6-phosphate + Protein histidine  (cytosol)

Subsystem: Galactose metabolism